Pyruvate metabolism in Acidaminococcus fermentans (metagenomic species pangenome msp_0696)
Subsystem of Gut microbiome atlas model msp_0696, a genome-scale metabolic model of Acidaminococcus fermentans (metagenomic species pangenome msp_0696). It holds 12 reactions.
The model file names no subsystems; reactions are grouped by the subsystem or pathway that their identifiers have in BiGG, VMH, KEGG or MetaCyc, so a group may be only a fragment of its pathway.

- NAD + L-Malate <=> NADH + CO2 + Pyruvate in the cytosol. (S)-Malate:NADP+ oxidoreductase(oxaloacetate-decarboxylating) (EC 1.1.1.38, 1.1.1.39, 1.1.1.40, 4.1.1.3), no gene assigned.
- H2O + ATP + Pyruvate => Phosphate + AMP + Phosphoenolpyruvate + H+ in the cytosol. ATP:pyruvate,water phosphotransferase (EC 2.7.9.2), no gene assigned.
- Phosphoenolpyruvate + NDP => Pyruvate + NTP in the cytosol. NTP:pyruvate O2-phosphotransferase (EC 2.7.1.40), no gene assigned.
- CoA + Pyruvate => Acetyl-CoA + Formate in the cytosol. Acetyl-CoA:formate C-acetyltransferase (EC 2.3.1.54), no gene assigned.
- H2O + Acetyl-CoA => CoA + Acetate + H+ in the cytosol. Acetyl-CoA hydrolase (EC 3.1.2.1), no gene assigned.
- Acetyl-CoA + Propionate <=> Acetate + Propionyl-CoA in the cytosol. Acetyl-CoA:propanoate CoA-transferase (EC 2.8.3.1), no gene assigned.
- NADP + L-Malate <=> NADPH + CO2 + Pyruvate in the cytosol. (S)-Malate:NADP+ oxidoreductase(oxaloacetate-decarboxylating) (EC 1.1.1.38, 1.1.1.39, 1.1.1.40, 4.1.1.3), no gene assigned.
- NADH + Pyruvate + H+ => NAD + D-Lactate in the cytosol. (R)-Lactate:NAD+ oxidoreductase (EC 1.1.1.28), no gene assigned.
- Oxaloacetate + H+ => CO2 + Pyruvate in the cytosol. Oxaloacetate carboxy-lyase (EC 4.1.1.3), no gene assigned.
- H2O + (R)-S-Lactoylglutathione => GSH + H+ + D-Lactate in the cytosol. S-(2-Hydroxyacyl)glutathione hydrolase (EC 3.1.2.6), no gene assigned.
- (R)-S-Lactoylglutathione => GSH + 2-Oxopropanal in the cytosol. (R)-S-Lactoylglutathione methylglyoxal-lyase (isomerizing) (EC 4.4.1.5), no gene assigned.
- NADH + H+ + 2-Oxopropanal => NAD + D-Lactaldehyde in the cytosol. (R)-Lactaldehyde:NAD+ oxidoreductase (EC 1.1.1.78, 1.1.1.79, 1.1.1.21), no gene assigned.